iMF721 (SophiaSantos/DesignOptimizationMicrobialCommunities): Lysine degradation
Organism: an organism or community that the file does not name
3 reactions.
The model file names no subsystems; reactions are grouped by the subsystem or pathway that their identifiers have in BiGG, VMH, KEGG or MetaCyc, so a group may be only a fragment of its pathway.

1. 6-Amino-2-oxohexanoate cyclation
   2-Oxo-6-aminocaproate → H2O_H2O + H+ + delta1-Piperideine-2-carboxylate_C6H8NO2  (cytosol)

2. L-Lysine 2,3-aminomutase, EC 5.4.3.2
   L-Lysine_C6H15N2O2 ⇌ L-beta-Lysine_C6H15N2O2  (cytosol)

3. Butanoyl-CoA:(acceptor) 2,3-oxidoreductase, EC 1.3.1.44, 1.3.8.1
   NAD_C21H26N7O14P2 + Butyryl-CoA_C25H39N7O17P3S ⇌ H+ + Crotonyl-CoA_C25H37N7O17P3S + NADH_C21H27N7O14P2  (cytosol)